One subsystem of KBase model GCF_001027285.1, a genome-scale metabolic model of Archangium gephyra: 11 reactions and 18 genes.
The model file names no subsystems; reactions are grouped by the subsystem or pathway that their identifiers have in BiGG, VMH, KEGG or MetaCyc, so a group may be only a fragment of its pathway.

1. N-Acetyl-D-glucosamine-6-phosphate amidohydrolase, EC 3.5.1.25
   H2O + N-Acetyl-D-glucosamine 6-phosphate <=> Acetate + D-Glucosamine phosphate  (cytosol)
   Genes: AA314_RS41300

2. D-glucosamine-6-phosphate aminohydrolase (ketol isomerizing), EC 3.5.99.6
   H2O + D-Glucosamine phosphate => NH3 + D-fructose-6-phosphate  (cytosol)
   Genes: AA314_RS43885 or AA314_RS41305

3. D-Glucosamine 1-phosphate 1,6-phosphomutase, EC 5.4.2.10
   D-Glucosamine1-phosphate <=> D-Glucosamine phosphate  (cytosol)
   Genes: AA314_RS22650 and AA314_RS44740

4. UDP-N-acetylmuramate:NADP+ oxidoreductase, EC 1.1.1.158, 1.3.1.98
   NADP + UDP-MurNAc <=> NADPH + H+ + UDP-N-acetylglucosamine enolpyruvate  (cytosol)
   Genes: AA314_RS39135

5. Phosphoenolpyruvate:UDP-N-acetyl-D-glucosamine 1-carboxyvinyl-transferase, EC 2.5.1.7
   UDP-N-acetylglucosamine + Phosphoenolpyruvate <=> Phosphate + UDP-N-acetylglucosamine enolpyruvate  (cytosol)
   Genes: AA314_RS19275

6. chitobiose N-acetylglucosaminohydrolase, EC 3.2.1.52
   H2O + Chitobiose => 2 N-Acetyl-D-glucosamine  (cytosol)
   Genes: AA314_RS44285 and AA314_RS45330 and AA314_RS00065 and AA314_RS10875

7. Acetyl-CoA:D-glucosamine-1-phosphate N-acetyltransferase, EC 2.3.1.157
   Acetyl-CoA + D-Glucosamine1-phosphate => CoA + H+ + N-Acetyl-D-glucosamine1-phosphate  (cytosol)
   Genes: AA314_RS13170

8. UTP:N-acetyl-alpha-D-glucosamine-1-phosphate uridylyltransferase, EC 2.7.7.23
   UTP + N-Acetyl-D-glucosamine1-phosphate <=> PPi + UDP-N-acetylglucosamine  (cytosol)
   Genes: AA314_RS13170

9. UDP-N-acetyl-D-glucosamine 2-epimerase, EC 3.2.1.183, 5.1.3.14
   H2O + UDP-N-acetylglucosamine => UDP + N-Acetyl-D-mannosamine  (cytosol)
   Genes: AA314_RS11075

10. UDP-N-acetyl-D-glucosamine 4-epimerase, EC 5.1.3.2, 5.1.3.7
   UDP-N-acetylglucosamine <=> UDP-N-acetyl-D-galactosamine  (cytosol)
   Genes: AA314_RS24500 and AA314_RS24340 and AA314_RS16070 and AA314_RS15765 and AA314_RS14890

11. UDP-N-acetyl-D-glucosamine 2-epimerase, EC 5.1.3.14
   UDP-N-acetylglucosamine <=> UDP-N-acetyl-D-mannosamine  (cytosol)
   Genes: AA314_RS11075

Genes: AA314_RS11075, AA314_RS24500, AA314_RS24340, AA314_RS16070, AA314_RS15765, AA314_RS14890, AA314_RS41300, AA314_RS43885, AA314_RS41305, AA314_RS39135, AA314_RS19275, AA314_RS44285, AA314_RS45330, AA314_RS00065, AA314_RS10875, AA314_RS13170, AA314_RS22650, AA314_RS44740

Subsystem: Amino sugar and nucleotide sugar metabolism